Pentose phosphate pathway in Enterococcus faecalis B4969
Subsystem of AGORA2 Enterococcus faecalis B4969, a genome-scale metabolic model of Enterococcus faecalis B4969, version 2.01. It holds 20 reactions and 16 genes.

reaction | equation | compartment | EC | gene rule | PMID
DRBK: Deoxyribokinase | ATP + 2-deoxy-D-ribose → 2-deoxy-D-ribose 5-phosphate(2-) + ADP + H+ | cytosol | 2.7.1.15 | SQS_RS05495 | -
DRPAr: 2-Deoxy-D-ribose-5-phosphate acetaldehyde-lyase | 2-deoxy-D-ribose 5-phosphate(2-) ⇌ Acetaldehyde + Glyceraldehyde 3-phosphate | cytosol | 4.1.2.4 | SQS_RS04910 | -
TKT1: Transketolase | alpha-D-Ribose 5-phosphate + D-xylulose 5-phosphate(2-) ⇌ Glyceraldehyde 3-phosphate + Sedoheptulose 7-phosphate | cytosol | 2.2.1.1 | 1157411.3.1538_42.peg | -
TKT2: Transketolase | D-Erythrose 4-phosphate + D-xylulose 5-phosphate(2-) ⇌ D-Fructose 6-phosphate + Glyceraldehyde 3-phosphate | cytosol | 2.2.1.1 | 1157411.3.1538_42.peg | -
PFK_3: ATPSedoheptulose 7-phosphate 1-phosphotransferase | ATP + Sedoheptulose 7-phosphate → ADP + H+ + Sedoheptulose 1,7-bisphosphate | cytosol | 2.7.1.11 | SQS_RS11660 | -
FBA3: Sedoheptulose 1,7-bisphosphate D-glyceraldehyde-3-phosphate-lyase | Sedoheptulose 1,7-bisphosphate ⇌ Dihydroxyacetone phosphate + D-Erythrose 4-phosphate | cytosol | 4.1.2.13 | SQS_RS12345 | -
r0570: 2-Deoxy-D-Ribose 1-Phosphate 1, 5-Phosphomutase Ec:5.4.2.7 | 2-Deoxy-D-ribose 1-phosphate ⇌ 2-deoxy-D-ribose 5-phosphate(2-) | cytosol | 5.4.2.7 | SQS_RS04950 | -
G6PDH2: glucose 6-phosphate dehydrogenase | D-Glucose 6-phosphate + NADP+ → 6-phospho-D-glucono-1,5-lactone + H+ + NADPH | cytosol | - | SQS_RS11455 | -
PGL: 6-Phosphogluconolactonase | 6-phospho-D-glucono-1,5-lactone + H2O → 6-Phospho-D-gluconate + H+ | cytosol | 3.1.1.31 | 1157411.3.1859_32.peg | -
EDD: 6-phosphogluconate dehydratase | 6-Phospho-D-gluconate → 2-Dehydro-3-deoxy-D-gluconate 6-phosphate + H2O | cytosol | 4.2.1.12 | - | -
EDA: 2-dehydro-3-deoxy-phosphogluconate aldolase | 2-Dehydro-3-deoxy-D-gluconate 6-phosphate → Glyceraldehyde 3-phosphate + Pyruvate | cytosol | 4.1.2.14 | - | -
GND: Phosphogluconate Dehydrogenase | 6-Phospho-D-gluconate + NADP+ → CO2 + NADPH + D-ribulose 5-phosphate(2-) | cytosol | 1.1.1.351, 1.1.1.44 | 1157411.3.1025_18.peg or 1157411.3.3029_18.peg | -
RPE: Ribulose 5-Phosphate 3-Epimerase | D-ribulose 5-phosphate(2-) ⇌ D-xylulose 5-phosphate(2-) | cytosol | 5.1.3.1 | SQS_RS06245 | -
RPI: Ribose-5-Phosphate Isomerase | alpha-D-Ribose 5-phosphate ⇌ D-ribulose 5-phosphate(2-) | cytosol | 5.3.1.6 | SQS_RS05000 | -
GLCDe: Glucose dehydrogenase (ubiquinone-8 as acceptor) | D-glucose [extracellular space] + H2O [extracellular space] + Ubiquinone-8 [cytosol] → D-gluconate [extracellular space] + H+ [extracellular space] + Ubiquinol-8 [cytosol] | several | - | - | -
GNK: gluconokinase | ATP + D-gluconate → 6-Phospho-D-gluconate + ADP + H+ | cytosol | 2.7.1.12 | SQS_RS06765 | -
PPM: Phosphopentomutase | alpha-D-Ribose 1-phosphate ⇌ alpha-D-Ribose 5-phosphate | cytosol | 5.4.2.-, 5.4.2.2, 5.4.2.7 | SQS_RS04950 | -
PRPPS: Phosphoribosylpyrophosphate Synthetase | ATP + alpha-D-Ribose 5-phosphate ⇌ AMP + H+ + 5-Phospho-alpha-D-ribose 1-diphosphate | cytosol | 2.7.6.1 | SQS_RS16670 or SQS_RS06440 | -
RBK: Ribokinase | ATP + D-ribose → ADP + H+ + alpha-D-Ribose 5-phosphate | cytosol | 2.7.1.15 | SQS_RS05495 | -
XYLK: Xylulokinase | ATP + D-xylulose → ADP + H+ + D-xylulose 5-phosphate(2-) | cytosol | 2.7.1.17 | SQS_RS09330 | -

Genes: SQS_RS05495, SQS_RS04910, SQS_RS12345, SQS_RS11455, 1157411.3.1025_18.peg, 1157411.3.3029_18.peg, SQS_RS06765, SQS_RS11660, 1157411.3.1859_32.peg, SQS_RS04950, SQS_RS16670, SQS_RS06440, SQS_RS06245, SQS_RS05000, 1157411.3.1538_42.peg, SQS_RS09330